One subsystem of iSG676_ce (TrinhLab/ctherm-gem), a genome-scale metabolic model of an organism or community that the file does not name: 5 reactions and 7 genes.
The model file names no subsystems; reactions are grouped by the subsystem or pathway that their identifiers have in BiGG, VMH, KEGG or MetaCyc, so a group may be only a fragment of its pathway.

1. Ribose-5-phosphate isomerase, EC 5.3.1.6
   Alpha-D-Ribose 5-phosphate <-> D-Ribulose 5-phosphate  (cytosol)
   Genes: rpiB

2. Ribulose 5-phosphate 3-epimerase, EC 5.1.3.1
   D-Ribulose 5-phosphate <-> D-Xylulose 5-phosphate  (cytosol)
   Genes: CLO1313_RS08390

3. Transketolase, EC 2.2.1.1
   Alpha-D-Ribose 5-phosphate + D-Xylulose 5-phosphate <-> Glyceraldehyde 3-phosphate + Sedoheptulose 7-phosphate  (cytosol)
   Genes: CLO1313_RS00385 or CLO1313_RS00390 or CLO1313_RS01525 or CLO1313_RS01530

4. Transketolase, EC 2.2.1.1
   D-Erythrose 4-phosphate + D-Xylulose 5-phosphate <-> D-Fructose 6-phosphate + Glyceraldehyde 3-phosphate  (cytosol)
   Genes: CLO1313_RS00385 or CLO1313_RS00390 or CLO1313_RS01525 or CLO1313_RS01530

5. Sedoheptulose 1,7-bisphosphate D-glyceraldehyde-3-phosphate-lyase, EC 4.1.2, 4.1.2.13
   Sedoheptulose 1,7-bisphosphate <-> Dihydroxyacetone phosphate + D-Erythrose 4-phosphate  (cytosol)
   Genes: fba

Genes: rpiB, CLO1313_RS08390, CLO1313_RS00385, CLO1313_RS00390, CLO1313_RS01525, CLO1313_RS01530, fba

Subsystem: Pentose phosphate pathway